tmpcompute (MatheusAmorim7/archivesforfastcore): Fatty acid oxidation
Organism: an organism or community that the file does not name
52 reactions.
The model file names no subsystems; reactions are grouped by the subsystem or pathway that their identifiers have in BiGG, VMH, KEGG or MetaCyc, so a group may be only a fragment of its pathway.

- Palmitoyl-CoA(m) + Ubiquinone(m) -> (2E)-Hexadecenoyl-CoA(m) + Ubiquinol(m) in the mito. Palmitoyl Coenzyme A:Oxygen 2-Oxidoreductase, no gene assigned.
- Malonyl-CoA(r) + L-Carnitine(r) <-> CoA(r) + Malonyl-Carnitin(r) in the golErMi. Palmitoyl-CoA:L-carnitine O-palmitoyltransferase Fatty acid metabolism EC:2.3.1.21, no gene assigned.
- Palmitate(r) + ATP(r) + CoA(r) -> Palmitoyl-CoA(r) + AMP(r) + PPi(r) in the golErMi. Palmitate:CoA ligase (AMP-forming) Fatty acid metabolism EC:6.2.1.3, no gene assigned.
- ATP(r) + CoA(r) + Palmitolate(r) <-> AMP(r) + palmitoleoyl-CoA(r) + PPi(r) in the golErMi. EC:6.2.1.3, no gene assigned.
- palmitoleoyl-CoA(r) + L-Carnitine(r) <-> CoA(r) + palmitoleoyl-Carnitine(r) in the golErMi. Palmitoyl-CoA:L-carnitine O-palmitoyltransferase Fatty acid metabolism EC:2.3.1.21, no gene assigned.
- Palmitoyl-CoA(r) + L-Carnitine(r) <-> CoA(r) + L-Palmitoylcarnitine(r) in the golErMi. Palmitoyl-CoA:L-carnitine O-palmitoyltransferase Fatty acid metabolism EC:2.3.1.21, no gene assigned.
- Linoleoyl-CoA(r) + L-Carnitine(r) <-> CoA(r) + linoleic-Carnitine(r) in the golErMi. Palmitoyl-CoA:L-carnitine O-palmitoyltransferase Fatty acid metabolism EC:2.3.1.21, no gene assigned.
- Arachidonyl-CoA(r) + L-Carnitine(r) <-> CoA(r) + Arachidonyl-Carnitine(r) in the golErMi. Palmitoyl-CoA:L-carnitine O-palmitoyltransferase Fatty acid metabolism EC:2.3.1.21, no gene assigned.
- Palmitolate(r) + ATP(r) + CoA(r) -> (2E)-Hexadecenoyl-CoA(r) + AMP(r) + PPi(r) in the golErMi. EC:6.2.1.3, no gene assigned.
- Stearate(r) + ATP(r) + CoA(r) -> Stearoyl-CoA(r) + AMP(r) + PPi(r) in the golErMi. Long-Chain-Fatty-Acid---Coa Ligase, no gene assigned.
- ATP(r) + CoA(r) + Oleate(r) -> Oleoyl-CoA(r) + AMP(r) + PPi(r) in the golErMi. EC:6.2.1.3, no gene assigned.
- Linoleate(r) + ATP(r) + CoA(r) -> AMP(r) + PPi(r) + Linoleoyl-CoA(r) in the golErMi. EC:6.2.1.3, no gene assigned.
- ATP(r) + CoA(r) + Linolenate(r) -> Linolenoyl-CoA(r) + AMP(r) + PPi(r) in the golErMi. EC:6.2.1.3, no gene assigned.
- gamma-Linolenate(r) + ATP(r) + CoA(r) -> gamma-Linolenoyl-CoA(r) + AMP(r) + PPi(r) in the golErMi. EC:6.2.1.3, no gene assigned.
- Arachidonate(r) + ATP(r) + CoA(r) -> Arachidonyl-CoA(r) + AMP(r) + PPi(r) in the golErMi. EC:6.2.1.3 (EC 6.2.1.15), no gene assigned.
- Malonyl-CoA(p) + L-Carnitine(p) <-> CoA(p) + Malonyl-Carnitin(p) in the peroxy. Palmitoyl-CoA:L-carnitine O-palmitoyltransferase Fatty acid metabolism EC:2.3.1.21, no gene assigned.
- Arachidonyl-CoA(p) + H2O(p) <-> CoA(p) + Arachidonate(p) in the peroxy. Palmitoyl-CoA hydrolase Fatty acid elongation in mitochondria EC:3.1.2.22 EC:3.1.2.2, no gene assigned.
- Palmitoyl-CoA(p) + L-Carnitine(p) <-> CoA(p) + L-Palmitoylcarnitine(p) in the peroxy. Palmitoyl-CoA:L-carnitine O-palmitoyltransferase Fatty acid metabolism EC:2.3.1.21, no gene assigned.
- Linoleoyl-CoA(p) + L-Carnitine(p) -> CoA(p) + linoleic-Carnitine(p) in the peroxy. Palmitoyl-CoA:L-carnitine O-palmitoyltransferase Fatty acid metabolism EC:2.3.1.21, no gene assigned.
- Arachidonyl-CoA(p) + L-Carnitine(p) -> CoA(p) + Arachidonyl-Carnitine(p) in the peroxy. Palmitoyl-CoA:L-carnitine O-palmitoyltransferase Fatty acid metabolism EC:2.3.1.21, no gene assigned.
- Octanoyl-CoA(m) + NADP+(m) <-> (2E)-Octenoyl-CoA(m) + NADPH(m) in the mito. Trans-Oct-2-Enoyl Coenzyme A Reductase, no gene assigned.
- Myristoyl-CoA(m) + NADP+(m) <-> (2E)-Tetradecenoyl-CoA(m) + NADPH(m) in the mito. Trans-Tetradec-2-enoyl-CoA reductase Fatty acid elongation in mitochondria EC:1.3.1.38, no gene assigned.
- (S)-3-Hydroxytetradecanoyl-CoA(m) <-> (2E)-Tetradecenoyl-CoA(m) + H2O(m) in the mito. (S)-3-Hydroxytetradecanoyl-CoA hydro-lyase Fatty acid elongation in mitochondria / Fatty acid metabolism EC:4.2.1.17, no gene assigned.
- (S)-Hydroxyoctanoyl-CoA(m) <-> (2E)-Octenoyl-CoA(m) + H2O(m) in the mito. (S)-Hydroxyoctanoyl Coenzyme A Hydro-Lyase, no gene assigned.
- (S)-Hydroxyhexanoyl-CoA(m) <-> (2E)-Hexenoyl-CoA(m) + H2O(m) in the mito. (S)-Hydroxyhexanoyl Coenzyme A Hydro-Lyase, no gene assigned.
- H2O(m) + trans,cis-octadeca-2,9-dienoyl-CoA(m) <-> (S)-3-hydroxyoleyleoyl-CoA(m) in the mito. Long-Chain-Acyl Coenzyme A Dehydrogenase, no gene assigned.
- NAD+(m) + (S)-3-hydroxyoleyleoyl-CoA(m) <-> NADH(m) + 3-oxooleoyl-CoA(m) in the mito. Long-Chain-Acyl Coenzyme A Dehydrogenase, no gene assigned.
- CoA(m) + 3-oxooleoyl-CoA(m) <-> Acetyl-CoA(m) + palmitoleoyl-CoA(m) in the mito. Long-Chain-Acyl Coenzyme A Dehydrogenase, no gene assigned.
- Acetyl-CoA(m) + Butyryl-CoA(m) <-> CoA(m) + 3-Oxohexanoyl-CoA(m) in the mito. Acetyl Coenzyme A:Acetyl Coenzyme A C-Acetyltransferase, no gene assigned.
- Malonyl-CoA(m) + L-Carnitine(m) <-> CoA(m) + Malonyl-Carnitin(m) in the mito. Palmitoyl-CoA:L-carnitine O-palmitoyltransferase Fatty acid metabolism EC:2.3.1.21, no gene assigned.
- L-Carnitine(m) + Octanoyl-CoA(m) <-> L-Octanoylcarnitine(m) + CoA(m) in the mito. Octanoyl-CoA:L-carnitine O-octanoyltransferase EC:2.3.1.137, no gene assigned.
- Hexanoyl-CoA(m) + Acetyl-CoA(m) <-> CoA(m) + 3-Oxooctanoyl-CoA(m) in the mito. Hexanoyl Coenzyme A:Acetyl Coenzyme A C-Acyltransferase, no gene assigned.
- L-Carnitine(p) + Octanoyl-CoA(p) -> L-Octanoylcarnitine(p) + CoA(p) in the peroxy. Octanoyl-CoA:L-carnitine O-octanoyltransferase EC:2.3.1.137, no gene assigned.
- Leukotriene_C4(c) + H2O(c) <-> LTD4(c) + Glutamate(c) in the cyto. (5-Glutamyl)-peptide:amino-acid 5-glutamyltransferase Arachidonic acid metabolism EC:2.3.2.2 (EC 3.4.19.14), no gene assigned.
- NAD+(m) + (S)-3-Hydroxyhexadecanoyl-CoA(m) -> 3-Oxopalmitoyl-CoA(m) + NADH(m) in the mito. (S)-3-Hydroxyhexadecanoyl-CoA:NAD+ oxidoreductase Fatty acid elongation in mitochondria / Fatty acid metabolism EC:1.1.1.211 EC:1.1.1.35, no gene assigned.
- NAD+(p) + (S)-3-Hydroxyhexadecanoyl-CoA(p) -> 3-Oxopalmitoyl-CoA(p) + NADH(p) in the peroxy. (S)-3-Hydroxyhexadecanoyl Coenzyme A:NAD+ Oxidoreductase, no gene assigned.
- (S)-3-Hydroxyhexadecanoyl-CoA(p) <-> (2E)-Hexadecenoyl-CoA(p) + H2O(p) in the peroxy. (S)-3-Hydroxyhexadecanoyl Coenzyme A Hydro-Lyase, no gene assigned.
- (S)-3-Hydroxytetradecanoyl-CoA(p) <-> (2E)-Tetradecenoyl-CoA(p) + H2O(p) in the peroxy. (S)-3-Hydroxytetradecanoyl Coenzyme A Hydro-Lyase, no gene assigned.
- (S)-Hydroxyoctanoyl-CoA(m) + NAD+(m) -> 3-Oxooctanoyl-CoA(m) + NADH(m) in the mito. (S)-Hydroxyoctanoyl Coenzyme A:NAD+ Oxidoreductase, no gene assigned.
- (S)-Hydroxyhexanoyl-CoA(m) + NAD+(m) -> 3-Oxohexanoyl-CoA(m) + NADH(m) in the mito. (S)-Hydroxyhexanoyl Coenzyme A:NAD+ Oxidoreductase, no gene assigned.
- O2(p) + Myristoyl-CoA(p) -> (2E)-Tetradecenoyl-CoA(p) + H2O2(p) in the peroxy. Acyl-CoA Oxidase, no gene assigned.
- Ubiquinone(m) + Lauroyl-CoA(m) -> (2E)-Dodecenoyl-CoA(m) + Ubiquinol(m) in the mito. Acyl-CoA Oxidase, no gene assigned.
- Ubiquinone(m) + Octanoyl-CoA(m) -> (2E)-Octenoyl-CoA(m) + Ubiquinol(m) in the mito. Acyl-CoA Oxidase, no gene assigned.
- Ubiquinone(m) + Myristoyl-CoA(m) -> (2E)-Tetradecenoyl-CoA(m) + Ubiquinol(m) in the mito. Acyl-CoA Oxidase, no gene assigned.
- Ubiquinone(m) + Hexanoyl-CoA(m) -> (2E)-Hexenoyl-CoA(m) + Ubiquinol(m) in the mito. Acyl-CoA Oxidase, no gene assigned.
- Ubiquinone(m) + Decanoyl-CoA(m) -> (2E)-Decenoyl-CoA(m) + Ubiquinol(m) in the mito. Acyl-CoA Oxidase, no gene assigned.
- FAD(m) + Oleoyl-CoA(m) <-> FADH2(m) + trans,cis-octadeca-2,9-dienoyl-CoA(m) in the mito. Long-Chain-Acyl Coenzyme A Dehydrogenase, no gene assigned.
- Malonyl-CoA(c) + L-Carnitine(c) <-> CoA(c) + Malonyl-Carnitin(c) in the cyto. Palmitoyl-CoA:L-carnitine O-palmitoyltransferase Fatty acid metabolism EC:2.3.1.21, no gene assigned.
- Palmitolate(c) + ATP(c) + CoA(c) -> (2E)-Hexadecenoyl-CoA(c) + AMP(c) + PPi(c) in the cyto. EC:6.2.1.3, no gene assigned.
- Stearate(c) + ATP(c) + CoA(c) -> Stearoyl-CoA(c) + AMP(c) + PPi(c) in the cyto. Long-Chain-Fatty-Acid---Coa Ligase, no gene assigned.
- Propanoyl-CoA(c) [cyto] + L-Carnitine(m) [mito] -> Propanoyl-CoA(m) [mito] + L-Carnitine(c) [cyto]. Active transport, no gene assigned.
- Butyryl-CoA(m) [mito] + L-Carnitine(c) [cyto] -> Butyryl-CoA(c) [cyto] + L-Carnitine(m) [mito]. Facilitated diffusion, no gene assigned.